One subsystem of 211880.31 (emmamglass/PATHGENN), a genome-scale metabolic model of Leptospira interrogans serovar Canicola: 7 reactions and 9 genes.
The model file names no subsystems; reactions are grouped by the subsystem or pathway that their identifiers have in BiGG, VMH, KEGG or MetaCyc, so a group may be only a fragment of its pathway.
Gene identifiers with a prefix, such as tpx:Turpa_2698, appear to be sequence matches in KEGG and can belong to other species.

reaction | equation | compartment | EC | gene rule | PMID
ATP:5-fluorouridine 5'-phosphotransferase | 5-Fluorouridine + ATP <-> 5-Fluorouridine monophosphate + ADP + H+ | cytosol | 2.7.1.48 | tpx:Turpa_2698 or dfs:HGD76_05400 | -
6-Methylthiopurine 5'-Monophosphate Ribonucleotide:Diphosphate Phospho-D-Ribosyltransferase | 6-Methylmercaptopurine + PRPP <-> 6-Methylthioinosine-5'-monophosphate + PPi + H+ | cytosol | 2.4.2.8 | lil:LA_4295 or paeu:BN889_05176 | -
6-Thioinosine 5'-Monophosphate:Diphosphate Phospho-D-Ribosyltransferase | Mercaptopurine + PRPP <-> 6-Thioinosine 5'-monophosphate + PPi + H+ | cytosol | 2.4.2.8 | lil:LA_4295 or paeu:BN889_05176 | -
6-thioinosine 5'-monophosphate:NAD+ oxidoreductase | 6-Thioinosine 5'-monophosphate + H2O + NAD <-> 6-Thioxanthine 5'-monophosphate + NADH + H+ | cytosol | 1.1.1.205 | ftu:FTT_1317c or lil:LA_1986 | -
6-Thioxanthine 5'-Monophosphate:L-Glutamine Amido-Ligase (Amp-Forming) | 6-Thioxanthine 5'-monophosphate + H2O + ATP + L-Glutamine <-> 6-Thioguanosine monophosphate + PPi + AMP + L-Glutamate + 3 H+ | cytosol | 6.3.5.2 | lil:LA_2087 or axo:NH44784_059261 | -
6-Thioguanosine Monophosphate:Diphosphate Phospho-D-Ribosyltransferase | Thioguanine + PRPP <-> PPi + H+ + 6-Thioguanosine monophosphate | cytosol | 2.4.2.8 | lil:LA_4295 or paeu:BN889_05176 | -
5'-deoxy-5-fluorocytidine aminohydrolase | 5'-Deoxy-5-fluorocytidine + H2O + H+ <-> Doxifluridine + NH3 | cytosol | 3.5.4.5 | dau:Daud_2046 | -

Subsystem: Drug metabolism - other enzymes